archaetidylserine and archaetidylethanolamine biosynthesis in Bifidobacterium catenulatum DSM 16992 = JCM 1194 = LMG 11043
Subsystem of . (ModelSEED/MicrobiomeNotebooks), a genome-scale metabolic model of Bifidobacterium catenulatum DSM 16992 = JCM 1194 = LMG 11043. It holds 4 reactions.
The model file names no subsystems; reactions are grouped by the subsystem or pathway that their identifiers have in BiGG, VMH, KEGG or MetaCyc, so a group may be only a fragment of its pathway.

- (2S)-2,3-bis{[(3R,7R,11R)-3,7,11,15-tetramethylhexadecyl]oxy}propyl phosphate + CTP → PPi + 5'-O-[({[(2S)-2,3-bis{[(3R,7R,11R)-3,7,11,15-tetramethylhexadecyl]oxy}propoxy]phosphinato}oxy)phosphinato]cytidine in the cytosol. rxn44084_c0 (EC 2.7.7.67), no gene assigned.
- L-Serine + 5'-O-[({[(2S)-2,3-bis{[(3R,7R,11R)-3,7,11,15-tetramethylhexadecyl]oxy}propoxy]phosphinato}oxy)phosphinato]cytidine → CMP + H+ + (2S,8S,13R,17R,21R)-2-azaniumyl-13,17,21,25-tetramethyl-5-oxido-8-{[(3R,7R,11R)-3,7,11,15-tetramethylhexadecyl]oxy}-4,6,10-trioxa-5-phosphahexacosan-1-oate 5-oxide in the cytosol. rxn41413_c0 (EC 2.7.8.38), no gene assigned.
- H+ + (2S,8S,13R,17R,21R)-2-azaniumyl-13,17,21,25-tetramethyl-5-oxido-8-{[(3R,7R,11R)-3,7,11,15-tetramethylhexadecyl]oxy}-4,6,10-trioxa-5-phosphahexacosan-1-oate 5-oxide → CO2 + 2,3-O-phytanyl-sn-glycero-1-phosphoethanolamine in the cytosol. rxn45998_c0, no gene assigned.
- H+ + (2S,8S,12E,16E,20E)-2-azaniumyl-13,17,21,25-tetramethyl-5-oxido-8-{[(2E,6E,10E)-3,7,11,15-tetramethylhexadeca-2,6,10,14-tetraen-1-yl]oxy}-4,6,10-trioxa-5-phosphahexacosa-12,16,20,24-tetraen-1-oate 5-oxide → CO2 + 2,3-bis-O-geranylgeranyl-sn-glycero-1-phosphoethanolamine in the cytosol. archaetidylserine decarboxylase, no gene assigned.